2702.518 (emmamglass/bacterialvaginosis_interactions): Glycine, serine and threonine metabolism
Organism: Gardnerella vaginalis
12 reactions and 12 genes.
The model file names no subsystems; reactions are grouped by the subsystem or pathway that their identifiers have in BiGG, VMH, KEGG or MetaCyc, so a group may be only a fragment of its pathway.
Identifiers like gvg:HMPREF0421_20315 are KEGG genes, often of other species, which seem to stand in for this genome's matching genes.

reaction | equation | compartment | EC | gene rule | PMID
Homoserine Dehydrogenase | NAD + L-Homoserine <=> NADH + L-Aspartate4-semialdehyde + H+ | cytosol | 1.1.1.3 | gvg:HMPREF0421_20315 | -
Homoserine Dehydrogenase | NADP + L-Homoserine <=> NADPH + H+ + L-Aspartate4-semialdehyde | cytosol | 1.1.1.3 | gvg:HMPREF0421_20315 | -
Aspartate-Semialdehyde Dehydrogenase | 4-Phospho-L-aspartate + NADPH + H+ <=> NADP + Phosphate + L-Aspartate4-semialdehyde | cytosol | 1.2.1.11 | kci:CKCE_0405 or gvg:HMPREF0421_20040 | -
ATP:L-homoserine O-phosphotransferase | ATP + L-Homoserine => O-Phospho-L-homoserine + ADP + H+ | cytosol | 2.7.1.39 | gvg:HMPREF0421_20316 or gvg:HMPREF0421_20507 | -
O-Phospho-L-homoserine phospho-lyase (adding water) | H2O + O-Phospho-L-homoserine => L-Threonine + Phosphate | cytosol | 4.2.3.1, 4.2.99.2 | gvh:HMPREF9231_0704 | -
Aspartate Kinase | ATP + L-Aspartate <=> ADP + 4-Phospho-L-aspartate | cytosol | 2.7.2.4 | gvg:HMPREF0421_20042 or blo:BL0493 | -
L-O-Phosphoserine phosphohydrolase | phosphoserine + H2O => Phosphate + L-Serine | cytosol | 3.1.3.3 | gvg:HMPREF0421_20795 | -
L-Serine Ammonia-Lyase | L-Serine => NH3 + Pyruvate | cytosol | 4.2.1.13, 4.3.1.17, 4.3.1.19 | gvg:HMPREF0421_20456 | -
5,10-Methylenetetrahydrofolate:glycine hydroxymethyltransferase | 5-10-Methylenetetrahydrofolate + H2O + Glycine <=> L-Serine + Tetrahydrofolate | cytosol | 2.1.2.1 | - | -
L-Serine Hydro-Lyase [Adding 1-C-(Indol-3-Yl)Glycerol 3-Phosphate; L-Tryptophan And Glyceraldehyde-3-Phosphate-Forming] | L-Serine + Indoleglycerol phosphate <=> H2O + L-Tryptophan + Glyceraldehyde3-phosphate | cytosol | 4.2.1.20 | - | -
Creatine amidinohydrolase | Creatine + H2O => Urea + Sarcosine | cytosol | 3.5.3.3 | bph:Bphy_6284 | -
R09800 | Ectoine + H2O <=> (2S)-2-acetamido-4-aminobutanoate | cytosol | 3.5.4.44 | rsq:Rsph17025_3177 | -